photorespiration in an organism or community that the file does not name
Subsystem of PlantCoreMetabolism v1.3.0 (Toepfer-Lab/Metabolic_Plasticity_C4), a genome-scale metabolic model of an organism or community that the file does not name. It holds 9 reactions.

1. GLY3KIN-RXN:Glycerate kinase (GLY3KIN_RXN_p), EC 2.7.1.31
   Glycerate + ATP => 0.9 H+ + 3-Phosphoglycerate + ADP  (plastid)

2. RXN-961:NIL (RXN_961_p), EC 4.1.1.-
   OXYGEN-MOLECULE + D-RIBULOSE-15-P2 => 2 H+ + CPD-67 + 3-Phosphoglycerate  (plastid)

3. GPH-RXN:Phosphoglycolate phosphatase (GPH_RXN_p), EC 3.1.3.18
   CPD-67 + H2O => Pi + Glycolate  (plastid)

4. GLYOHMETRANS-RXN:NIL (GLYOHMETRANS_RXN_c), EC 2.1.2.1
   L-Serine + Tetrahydrofolate <=> Glycine + H2O + METHYLENE-THF  (cytoplasm)

5. GLYOHMETRANS-RXN:NIL (GLYOHMETRANS_RXN_m), EC 2.1.2.1
   L-Serine + Tetrahydrofolate <=> METHYLENE-THF + Glycine + H2O  (mitochondrion)

6. GCVMULTI-RXN:NIL (GCVMULTI_RXN_m)
   Tetrahydrofolate + Glycine + NAD => CARBON-DIOXIDE + NH3 + METHYLENE-THF + NADH  (mitochondrion)

7. GLYOHMETRANS-RXN:NIL (GLYOHMETRANS_RXN_p), EC 2.1.2.1
   Tetrahydrofolate + L-Serine <=> Glycine + H2O + METHYLENE-THF  (plastid)

8. RXN-969:NIL (RXN_969_x), EC 1.1.3.15
   OXYGEN-MOLECULE + Glycolate => Glyoxalate + HYDROGEN-PEROXIDE  (peroxisome)

9. GLYCINE-AMINOTRANSFERASE-RXN:Glycine aminotransferase (GLYCINE_AMINOTRANSFERASE_RXN_x), EC 2.6.1.4
   Glyoxalate + L-Glutamate <=> 2-KETOGLUTARATE + Glycine  (peroxisome)